Recon2.2_FBC_gene_names_fixed (PhysiCelldFBA/dfba_sbml_models): Transport, extracellular (part 5 of 9)
Organism: an organism or community that the file does not name
1466 reactions and 234 genes.
The model file names no subsystems; reactions are grouped by the subsystem or pathway that their identifiers have in BiGG, VMH, KEGG or MetaCyc, so a group may be only a fragment of its pathway.

reaction | equation | compartment | EC | gene rule | PMID
Resistance-Nodulation-Cell Division (RND) TCDB:2.A.60.1.14 | glutathionate(1-) [cytoplasm] + hydrogencarbonate [cytoplasm] + 3,3',5-triiodo-L-thyronine [extracellular space] ⇌ glutathionate(1-) [extracellular space] + hydrogencarbonate [extracellular space] + 3,3',5-triiodo-L-thyronine [cytoplasm] | several | - | HGNC_10956 | -
Resistance-Nodulation-Cell Division (RND) TCDB:2.A.60.1.14 | glutathionate(1-) [cytoplasm] + hydrogencarbonate [cytoplasm] + prostaglandin E2(1-) [extracellular space] ⇌ glutathionate(1-) [extracellular space] + hydrogencarbonate [extracellular space] + prostaglandin E2(1-) [cytoplasm] | several | - | HGNC_10956 | -
Resistance-Nodulation-Cell Division (RND) TCDB:2.A.60.1.5 | glutathionate(1-) [cytoplasm] + hydrogencarbonate [cytoplasm] + leukotriene C4(2-) [extracellular space] ⇌ glutathionate(1-) [extracellular space] + hydrogencarbonate [extracellular space] + leukotriene C4(2-) [cytoplasm] | several | - | HGNC_10959 | -
Resistance-Nodulation-Cell Division (RND) TCDB:2.A.60.1.5 | glutathionate(1-) [cytoplasm] + hydrogencarbonate [cytoplasm] + leukotriene E4(1-) [extracellular space] ⇌ glutathionate(1-) [extracellular space] + hydrogencarbonate [extracellular space] + leukotriene E4(1-) [cytoplasm] | several | - | HGNC_10959 | -
Resistance-Nodulation-Cell Division (RND) TCDB:2.A.60.1.14 | glutathionate(1-) [cytoplasm] + hydrogencarbonate [cytoplasm] + histaminium [extracellular space] ⇌ glutathionate(1-) [extracellular space] + hydrogencarbonate [extracellular space] + histaminium [cytoplasm] | several | - | HGNC_10956 | -
Resistance-Nodulation-Cell Division (RND) TCDB:2.A.60.1.14 | glutathionate(1-) [cytoplasm] + hydrogencarbonate [cytoplasm] + noradrenaline [extracellular space] ⇌ glutathionate(1-) [extracellular space] + hydrogencarbonate [extracellular space] + noradrenaline [cytoplasm] | several | - | HGNC_10956 | -
Resistance-Nodulation-Cell Division (RND) TCDB:2.A.60.1.14 | glutathionate(1-) [cytoplasm] + hydrogencarbonate [cytoplasm] + serotonin(1+) [extracellular space] ⇌ glutathionate(1-) [extracellular space] + hydrogencarbonate [extracellular space] + serotonin(1+) [cytoplasm] | several | - | HGNC_10956 | -
Resistance-Nodulation-Cell Division (RND) TCDB:2.A.60.1.2 | glutathionate(1-) [cytoplasm] + hydrogencarbonate [cytoplasm] + leukotriene D4 [extracellular space] ⇌ glutathionate(1-) [extracellular space] + hydrogencarbonate [extracellular space] + leukotriene D4 [cytoplasm] | several | - | HGNC_10955 | -
Resistance-Nodulation-Cell Division (RND) TCDB:2.A.60.1.2 | glutathionate(1-) [cytoplasm] + hydrogencarbonate [cytoplasm] + 20-HETE(1-) [extracellular space] ⇌ glutathionate(1-) [extracellular space] + hydrogencarbonate [extracellular space] + 20-HETE(1-) [cytoplasm] | several | - | HGNC_10955 | -
Resistance-Nodulation-Cell Division (RND) TCDB:2.A.60.1.2 | glutathionate(1-) [cytoplasm] + hydrogencarbonate [cytoplasm] + leukotriene A4(1-) [extracellular space] ⇌ glutathionate(1-) [extracellular space] + hydrogencarbonate [extracellular space] + leukotriene A4(1-) [cytoplasm] | several | - | HGNC_10955 | -
Resistance-Nodulation-Cell Division (RND) TCDB:2.A.60.1.2 | glutathionate(1-) [cytoplasm] + hydrogencarbonate [cytoplasm] + leukotriene B4(1-) [extracellular space] ⇌ glutathionate(1-) [extracellular space] + hydrogencarbonate [extracellular space] + leukotriene B4(1-) [cytoplasm] | several | - | HGNC_10955 | -
Resistance-Nodulation-Cell Division (RND) TCDB:2.A.60.1.2 | glutathionate(1-) [cytoplasm] + hydrogencarbonate [cytoplasm] + leukotriene F4 [extracellular space] ⇌ glutathionate(1-) [extracellular space] + hydrogencarbonate [extracellular space] + leukotriene F4 [cytoplasm] | several | - | HGNC_10955 | -
Resistance-Nodulation-Cell Division (RND) TCDB:2.A.60.1.2 | prostaglandin A1(1-) [extracellular space] + glutathionate(1-) [cytoplasm] + hydrogencarbonate [cytoplasm] ⇌ prostaglandin A1(1-) [cytoplasm] + glutathionate(1-) [extracellular space] + hydrogencarbonate [extracellular space] | several | - | HGNC_10955 | -
Organic anion transporter 5 Utilized transport | prostaglandin A1(1-) [extracellular space] ⇌ prostaglandin A1(1-) [cytoplasm] | several | - | HGNC_18057 | -
Resistance-Nodulation-Cell Division (RND) TCDB:2.A.60.1.2 | prostaglandin A2 [extracellular space] + glutathionate(1-) [cytoplasm] + hydrogencarbonate [cytoplasm] ⇌ prostaglandin A2 [cytoplasm] + glutathionate(1-) [extracellular space] + hydrogencarbonate [extracellular space] | several | - | HGNC_10955 | -
Organic anion transporter 5 Utilized transport | prostaglandin A2 [extracellular space] ⇌ prostaglandin A2 [cytoplasm] | several | - | HGNC_18057 | -
Resistance-Nodulation-Cell Division (RND) TCDB:2.A.60.1.2 | prostaglandin B1 [extracellular space] + glutathionate(1-) [cytoplasm] + hydrogencarbonate [cytoplasm] ⇌ prostaglandin B1 [cytoplasm] + glutathionate(1-) [extracellular space] + hydrogencarbonate [extracellular space] | several | - | HGNC_10955 | -
Organic anion transporter 5 Utilized transport | prostaglandin B1 [extracellular space] ⇌ prostaglandin B1 [cytoplasm] | several | - | HGNC_18057 | -
Resistance-Nodulation-Cell Division (RND) TCDB:2.A.60.1.2 | prostaglandin B2 [extracellular space] + glutathionate(1-) [cytoplasm] + hydrogencarbonate [cytoplasm] ⇌ prostaglandin B2 [cytoplasm] + glutathionate(1-) [extracellular space] + hydrogencarbonate [extracellular space] | several | - | HGNC_10955 | -
Organic anion transporter 5 Utilized transport | prostaglandin B2 [extracellular space] ⇌ prostaglandin B2 [cytoplasm] | several | - | HGNC_18057 | -
Resistance-Nodulation-Cell Division (RND) TCDB:2.A.60.1.2 | prostaglandin C1(1-) [extracellular space] + glutathionate(1-) [cytoplasm] + hydrogencarbonate [cytoplasm] ⇌ prostaglandin C1(1-) [cytoplasm] + glutathionate(1-) [extracellular space] + hydrogencarbonate [extracellular space] | several | - | HGNC_10955 | -
Organic anion transporter 5 Utilized transport | prostaglandin C1(1-) [extracellular space] ⇌ prostaglandin C1(1-) [cytoplasm] | several | - | HGNC_18057 | -
Resistance-Nodulation-Cell Division (RND) TCDB:2.A.60.1.2 | prostaglandin C2 [extracellular space] + glutathionate(1-) [cytoplasm] + hydrogencarbonate [cytoplasm] ⇌ prostaglandin C2 [cytoplasm] + glutathionate(1-) [extracellular space] + hydrogencarbonate [extracellular space] | several | - | HGNC_10955 | -
Organic anion transporter 5 Utilized transport | prostaglandin C2 [extracellular space] ⇌ prostaglandin C2 [cytoplasm] | several | - | HGNC_18057 | -
Resistance-Nodulation-Cell Division (RND) TCDB:2.A.60.1.2 | prostaglandin D1 [extracellular space] + glutathionate(1-) [cytoplasm] + hydrogencarbonate [cytoplasm] ⇌ prostaglandin D1 [cytoplasm] + glutathionate(1-) [extracellular space] + hydrogencarbonate [extracellular space] | several | - | HGNC_10955 | -
Organic anion transporter 5 Utilized transport | prostaglandin D1 [extracellular space] ⇌ prostaglandin D1 [cytoplasm] | several | - | HGNC_18057 | -
Resistance-Nodulation-Cell Division (RND) TCDB:2.A.60.1.2 | glutathionate(1-) [cytoplasm] + hydrogencarbonate [cytoplasm] + prostaglandin D2(1-) [extracellular space] ⇌ glutathionate(1-) [extracellular space] + hydrogencarbonate [extracellular space] + prostaglandin D2(1-) [cytoplasm] | several | - | HGNC_10955 | -
Resistance-Nodulation-Cell Division (RND) TCDB:2.A.60.1.2 | prostaglandin D3 [extracellular space] + glutathionate(1-) [cytoplasm] + hydrogencarbonate [cytoplasm] ⇌ prostaglandin D3 [cytoplasm] + glutathionate(1-) [extracellular space] + hydrogencarbonate [extracellular space] | several | - | HGNC_10955 | -
Organic anion transporter 5 Utilized transport | prostaglandin D3 [extracellular space] ⇌ prostaglandin D3 [cytoplasm] | several | - | HGNC_18057 | -
Resistance-Nodulation-Cell Division (RND) TCDB:2.A.60.1.2 | glutathionate(1-) [cytoplasm] + hydrogencarbonate [cytoplasm] + prostaglandin E1(1-) [extracellular space] ⇌ glutathionate(1-) [extracellular space] + hydrogencarbonate [extracellular space] + prostaglandin E1(1-) [cytoplasm] | several | - | HGNC_10955 | -
Resistance-Nodulation-Cell Division (RND) TCDB:2.A.60.1.2 | prostaglandin E3 [extracellular space] + glutathionate(1-) [cytoplasm] + hydrogencarbonate [cytoplasm] ⇌ prostaglandin E3 [cytoplasm] + glutathionate(1-) [extracellular space] + hydrogencarbonate [extracellular space] | several | - | HGNC_10955 | -
Organic anion transporter 5 Utilized transport | prostaglandin E3 [extracellular space] ⇌ prostaglandin E3 [cytoplasm] | several | - | HGNC_18057 | -
Resistance-Nodulation-Cell Division (RND) TCDB:2.A.60.1.2 | prostaglandin F1alpha [extracellular space] + glutathionate(1-) [cytoplasm] + hydrogencarbonate [cytoplasm] ⇌ prostaglandin F1alpha [cytoplasm] + glutathionate(1-) [extracellular space] + hydrogencarbonate [extracellular space] | several | - | HGNC_10955 | -
Organic anion transporter 5 Utilized transport | prostaglandin F1alpha [extracellular space] ⇌ prostaglandin F1alpha [cytoplasm] | several | - | HGNC_18057 | -
Resistance-Nodulation-Cell Division (RND) TCDB:2.A.60.1.2 | glutathionate(1-) [cytoplasm] + hydrogencarbonate [cytoplasm] + prostaglandin F2alpha(1-) [extracellular space] ⇌ glutathionate(1-) [extracellular space] + hydrogencarbonate [extracellular space] + prostaglandin F2alpha(1-) [cytoplasm] | several | - | HGNC_10955 | -
Resistance-Nodulation-Cell Division (RND) TCDB:2.A.60.1.2 | prostaglandin F2beta [extracellular space] + glutathionate(1-) [cytoplasm] + hydrogencarbonate [cytoplasm] ⇌ prostaglandin F2beta [cytoplasm] + glutathionate(1-) [extracellular space] + hydrogencarbonate [extracellular space] | several | - | HGNC_10955 | -
Organic anion transporter 5 Utilized transport | prostaglandin F2beta [extracellular space] ⇌ prostaglandin F2beta [cytoplasm] | several | - | HGNC_18057 | -
Resistance-Nodulation-Cell Division (RND) TCDB:2.A.60.1.2 | prostaglandin G2 [extracellular space] + glutathionate(1-) [cytoplasm] + hydrogencarbonate [cytoplasm] ⇌ prostaglandin G2 [cytoplasm] + glutathionate(1-) [extracellular space] + hydrogencarbonate [extracellular space] | several | - | HGNC_10955 | -
Organic anion transporter 5 Utilized transport | prostaglandin G2 [extracellular space] ⇌ prostaglandin G2 [cytoplasm] | several | - | HGNC_18057 | -
Resistance-Nodulation-Cell Division (RND) TCDB:2.A.60.1.2 | glutathionate(1-) [cytoplasm] + hydrogencarbonate [cytoplasm] + prostaglandin H2(1-) [extracellular space] ⇌ glutathionate(1-) [extracellular space] + hydrogencarbonate [extracellular space] + prostaglandin H2(1-) [cytoplasm] | several | - | HGNC_10955 | -
Resistance-Nodulation-Cell Division (RND) TCDB:2.A.60.1.2 | glutathionate(1-) [cytoplasm] + hydrogencarbonate [cytoplasm] + prostaglandin I2(1-) [extracellular space] ⇌ glutathionate(1-) [extracellular space] + hydrogencarbonate [extracellular space] + prostaglandin I2(1-) [cytoplasm] | several | - | HGNC_10955 | -
dehydroepiandrosterone sulfate transport via bicarbonate countertransport | dehydroepiandrosterone sulfate(1-) [extracellular space] + hydrogencarbonate [cytoplasm] ⇌ dehydroepiandrosterone sulfate(1-) [cytoplasm] + hydrogencarbonate [extracellular space] | several | - | HGNC_10956 or HGNC_10959 or HGNC_10961 or HGNC_10962 | -
dheas intracellular transport | dehydroepiandrosterone sulfate(1-) [endoplasmic reticulum] ⇌ dehydroepiandrosterone sulfate(1-) [cytoplasm] | several | - | - | -
Organic anion transporter 5 Utilized transport | dehydroepiandrosterone sulfate(1-) [extracellular space] ⇌ dehydroepiandrosterone sulfate(1-) [cytoplasm] | several | - | HGNC_18057 | -
DHEA transport by ABCA11 | ATP(4-) [cytoplasm] + dehydroepiandrosterone sulfate(1-) [cytoplasm] + H2O [cytoplasm] → ADP(3-) [cytoplasm] + dehydroepiandrosterone sulfate(1-) [extracellular space] + H+ [cytoplasm] + phosphate [cytoplasm] | several | - | HGNC_14639 | -
estradiol glucuronide transport via bicarbonate countertransport | 17beta-estradiol 3-glucosiduronic acid [extracellular space] + hydrogencarbonate [cytoplasm] ⇌ 17beta-estradiol 3-glucosiduronic acid [cytoplasm] + hydrogencarbonate [extracellular space] | several | - | HGNC_10953 or HGNC_10956 or HGNC_10959 or HGNC_10961 or HGNC_13819 | -
estrone 3-sulfate transport via bicarbonate countertransport | estrone 3-sulfate(1-) [extracellular space] + hydrogencarbonate [cytoplasm] ⇌ estrone 3-sulfate(1-) [cytoplasm] + hydrogencarbonate [extracellular space] | several | - | HGNC_10952 or HGNC_10953 or HGNC_10956 or HGNC_10959 or HGNC_10961 or HGNC_10962 or HGNC_13819 | -
Organic anion transporter 5 Utilized transport | estrone 3-sulfate(1-) [extracellular space] ⇌ estrone 3-sulfate(1-) [cytoplasm] | several | - | HGNC_18057 | -
estrone-sulphate transport by ABCA11 | ATP(4-) [cytoplasm] + estrone 3-sulfate(1-) [cytoplasm] + H2O [cytoplasm] → ADP(3-) [cytoplasm] + estrone 3-sulfate(1-) [extracellular space] + H+ [cytoplasm] + phosphate [cytoplasm] | several | - | HGNC_14639 | -
estrone-3-sulfate transport via sodium cotransport | estrone 3-sulfate(1-) [extracellular space] + 2 sodium(1+) [extracellular space] → estrone 3-sulfate(1-) [cytoplasm] + 2 sodium(1+) [cytoplasm] | several | - | HGNC_10905 | -
fatty acid electroneutral transport | all-cis-docosa-7,10,13,16-tetraenoic acid [cytoplasm] + sodium(1+) [cytoplasm] ⇌ all-cis-docosa-7,10,13,16-tetraenoic acid [extracellular space] + sodium(1+) [extracellular space] | several | - | HGNC_10996 or HGNC_10999 | -
fatty acid transport via diffusion | all-cis-docosa-7,10,13,16-tetraenoic acid [extracellular space] ⇌ all-cis-docosa-7,10,13,16-tetraenoic acid [cytoplasm] | several | - | - | -
fatty acid electroneutral transport | (4Z,7Z,10Z,13Z,16Z,19Z)-docosahexaenoate [cytoplasm] + sodium(1+) [cytoplasm] ⇌ (4Z,7Z,10Z,13Z,16Z,19Z)-docosahexaenoate [extracellular space] + sodium(1+) [extracellular space] | several | - | HGNC_10996 or HGNC_10999 | -
fatty acid transport via diffusion | (4Z,7Z,10Z,13Z,16Z,19Z)-docosahexaenoate [extracellular space] ⇌ (4Z,7Z,10Z,13Z,16Z,19Z)-docosahexaenoate [cytoplasm] | several | - | - | -
fatty acid electroneutral transport | lignocerate [cytoplasm] + sodium(1+) [cytoplasm] ⇌ lignocerate [extracellular space] + sodium(1+) [extracellular space] | several | - | HGNC_10996 or HGNC_10999 | -
lignocerate transport by FATP | ATP(4-) [cytoplasm] + coenzyme A(4-) [cytoplasm] + lignocerate [extracellular space] → AMP(2-) [cytoplasm] + diphosphate(3-) [cytoplasm] + tetracosanoyl-CoA(4-) [cytoplasm] | several | - | HGNC_10995 or HGNC_10996 | -
fatty acid electroneutral transport | sodium(1+) [cytoplasm] + (15Z)-tetracosenoate [cytoplasm] ⇌ sodium(1+) [extracellular space] + (15Z)-tetracosenoate [extracellular space] | several | - | HGNC_10996 or HGNC_10999 | -
D-fructose transport  via sodium cotransport | D-fructose [extracellular space] + sodium(1+) [extracellular space] ⇌ D-fructose [cytoplasm] + sodium(1+) [cytoplasm] | several | - | HGNC_22146 or HGNC_23155 | -
D-fructose transport in via uniport | D-fructose [extracellular space] ⇌ D-fructose [cytoplasm] | several | - | HGNC_11006 or HGNC_11010 or HGNC_13445 or HGNC_13812 or HGNC_14239 | -
galactose transport via sodium symport | D-galactose [extracellular space] + sodium(1+) [extracellular space] ⇌ D-galactose [cytoplasm] + sodium(1+) [cytoplasm] | several | - | HGNC_11037 or HGNC_22146 or HGNC_23155 | -
galactose transport (uniport) | D-galactose [extracellular space] ⇌ D-galactose [cytoplasm] | several | - | HGNC_11005 or HGNC_11006 or HGNC_11007 or HGNC_13444 or HGNC_13812 | -
D-galactose transport  via proton symport | D-galactose [extracellular space] + 2 H+ [extracellular space] ⇌ D-galactose [cytoplasm] + 2 H+ [cytoplasm] | several | - | HGNC_11036 | -
glucose transport via sodium symport | D-glucopyranose [extracellular space] + sodium(1+) [extracellular space] ⇌ D-glucopyranose [cytoplasm] + sodium(1+) [cytoplasm] | several | - | HGNC_11037 or HGNC_11038 or HGNC_22146 or HGNC_23091 or HGNC_23155 or HGNC_28750 | -
D-glucose transport in via proton symport | D-glucopyranose [extracellular space] + 2 H+ [extracellular space] ⇌ D-glucopyranose [cytoplasm] + 2 H+ [cytoplasm] | several | - | HGNC_11036 | -
Glutamine transport (Na, H coupled) | L-glutamine [extracellular space] + H+ [cytoplasm] + 2 sodium(1+) [extracellular space] ⇌ L-glutamine [cytoplasm] + H+ [extracellular space] + 2 sodium(1+) [cytoplasm] | several | - | HGNC_18044 or HGNC_18070 | -
D-Serine/Glutamine reversible exchange | L-glutamine [cytoplasm] + D-serine [extracellular space] ⇌ L-glutamine [extracellular space] + D-serine [cytoplasm] | several | - | HGNC_11026 and HGNC_11058 | -
L-serine/L-glutamine Na-dependent exchange (Gln-L in) | L-glutamine [extracellular space] + sodium(1+) [extracellular space] + L-serine [cytoplasm] → L-glutamine [cytoplasm] + sodium(1+) [cytoplasm] + L-serine [extracellular space] | several | - | HGNC_10943 | -
L-Serine/Glutamine reversible exchange | L-glutamine [cytoplasm] + L-serine [extracellular space] ⇌ L-glutamine [extracellular space] + L-serine [cytoplasm] | several | - | HGNC_11026 and HGNC_11058 | -
L-glutamine reversible transport via sodium symport | L-glutamine [extracellular space] + sodium(1+) [extracellular space] → L-glutamine [cytoplasm] + sodium(1+) [cytoplasm] | several | - | HGNC_11047 or HGNC_13447 or HGNC_13448 or (HGNC_13557 and HGNC_27960) or HGNC_14679 or (HGNC_27960 and HGNC_29437) | -
L-serine/L-glutamine Na-dependent exchange (Ser-L in) | L-glutamine [cytoplasm] + sodium(1+) [extracellular space] + L-serine [extracellular space] → L-glutamine [extracellular space] + sodium(1+) [cytoplasm] + L-serine [cytoplasm] | several | - | HGNC_10943 | -
L-threonine/L-glutamine Na-dependent exchange (Gln-L in) | L-glutamine [extracellular space] + sodium(1+) [extracellular space] + L-threonine [cytoplasm] → L-glutamine [cytoplasm] + sodium(1+) [cytoplasm] + L-threonine [extracellular space] | several | - | HGNC_10943 | -
L-threonine/glycine reversible exchange | L-glutamine [cytoplasm] + L-threonine [extracellular space] ⇌ L-glutamine [extracellular space] + L-threonine [cytoplasm] | several | - | HGNC_11026 and HGNC_11058 | -
Amino Acid-Polyamine-Organocation (APC) TCDB:2.A.3.8.1 | L-glutamine [extracellular space] + L-methionine [cytoplasm] ⇌ L-glutamine [cytoplasm] + L-methionine [extracellular space] | several | - | HGNC_11063 | -
L-threonine/L-glutamine Na-dependent exchange (Thr-L in) | L-glutamine [cytoplasm] + sodium(1+) [extracellular space] + L-threonine [extracellular space] → L-glutamine [extracellular space] + sodium(1+) [cytoplasm] + L-threonine [cytoplasm] | several | - | HGNC_10943 | -
Amino Acid-Polyamine-Organocation (APC) TCDB:2.A.3.8.1 | L-glutamine [extracellular space] + L-tryptophan [cytoplasm] ⇌ L-glutamine [cytoplasm] + L-tryptophan [extracellular space] | several | - | HGNC_11063 | -
Amino Acid-Polyamine-Organocation (APC) TCDB:2.A.3.8.1 | L-glutamine [extracellular space] + L-phenylalanine [cytoplasm] ⇌ L-glutamine [cytoplasm] + L-phenylalanine [extracellular space] | several | - | HGNC_11063 | -
Amino Acid-Polyamine-Organocation (APC) TCDB:2.A.3.8.1 | L-glutamine [extracellular space] + L-tyrosine [cytoplasm] ⇌ L-glutamine [cytoplasm] + L-tyrosine [extracellular space] | several | - | HGNC_11063 | -
Amino Acid-Polyamine-Organocation (APC) TCDB:2.A.3.8.1 | L-glutamine [extracellular space] + L-leucine [cytoplasm] ⇌ L-glutamine [cytoplasm] + L-leucine [extracellular space] | several | - | HGNC_11063 | -
Amino Acid-Polyamine-Organocation (APC) TCDB:2.A.3.8.1 | L-glutamine [extracellular space] + L-proline [cytoplasm] ⇌ L-glutamine [cytoplasm] + L-proline [extracellular space] | several | - | HGNC_11063 | -
Amino Acid-Polyamine-Organocation (APC) TCDB:2.A.3.8.1 | L-glutamine [extracellular space] + L-valine [cytoplasm] ⇌ L-glutamine [cytoplasm] + L-valine [extracellular space] | several | - | HGNC_11063 | -
Amino Acid-Polyamine-Organocation (APC) TCDB:2.A.3.8.1 | L-glutamine [extracellular space] + L-homoserine [cytoplasm] ⇌ L-glutamine [cytoplasm] + L-homoserine [extracellular space] | several | - | HGNC_11063 | -
Amino Acid-Polyamine-Organocation (APC) TCDB:2.A.3.8.1 | L-glutamine [extracellular space] + L-isoleucine [cytoplasm] ⇌ L-glutamine [cytoplasm] + L-isoleucine [extracellular space] | several | - | HGNC_11063 | -
Y+LAT2 Utilized transport | L-glutamine [cytoplasm] + glycine [extracellular space] + sodium(1+) [extracellular space] → L-glutamine [extracellular space] + glycine [cytoplasm] + sodium(1+) [cytoplasm] | several | - | HGNC_11064 | -
Y+LAT2 Utilized transport | L-glutamine [extracellular space] + glycine [cytoplasm] + sodium(1+) [extracellular space] → L-glutamine [cytoplasm] + glycine [extracellular space] + sodium(1+) [cytoplasm] | several | - | HGNC_11064 | -
Y+LAT2 Utilized transport | L-glutamine [cytoplasm] + L-methionine [extracellular space] + sodium(1+) [extracellular space] → L-glutamine [extracellular space] + L-methionine [cytoplasm] + sodium(1+) [cytoplasm] | several | - | HGNC_11064 | -
Y+LAT2 Utilized transport | L-glutamine [extracellular space] + L-methionine [cytoplasm] + sodium(1+) [extracellular space] → L-glutamine [cytoplasm] + L-methionine [extracellular space] + sodium(1+) [cytoplasm] | several | - | HGNC_11064 | -
Y+LAT2 Utilized transport | L-glutamine [cytoplasm] + sodium(1+) [extracellular space] + L-tryptophan [extracellular space] → L-glutamine [extracellular space] + sodium(1+) [cytoplasm] + L-tryptophan [cytoplasm] | several | - | HGNC_11064 | -
Y+LAT2 Utilized transport | L-glutamine [extracellular space] + sodium(1+) [extracellular space] + L-tryptophan [cytoplasm] → L-glutamine [cytoplasm] + sodium(1+) [cytoplasm] + L-tryptophan [extracellular space] | several | - | HGNC_11064 | -
Y+LAT2 Utilized transport | L-glutamine [cytoplasm] + sodium(1+) [extracellular space] + L-phenylalanine [extracellular space] → L-glutamine [extracellular space] + sodium(1+) [cytoplasm] + L-phenylalanine [cytoplasm] | several | - | HGNC_11064 | -
Y+LAT2 Utilized transport | L-glutamine [extracellular space] + sodium(1+) [extracellular space] + L-phenylalanine [cytoplasm] → L-glutamine [cytoplasm] + sodium(1+) [cytoplasm] + L-phenylalanine [extracellular space] | several | - | HGNC_11064 | -
Y+LAT2 Utilized transport | L-glutamine [cytoplasm] + sodium(1+) [extracellular space] + L-tyrosine [extracellular space] → L-glutamine [extracellular space] + sodium(1+) [cytoplasm] + L-tyrosine [cytoplasm] | several | - | HGNC_11064 | -
Y+LAT2 Utilized transport | L-glutamine [extracellular space] + sodium(1+) [extracellular space] + L-tyrosine [cytoplasm] → L-glutamine [cytoplasm] + sodium(1+) [cytoplasm] + L-tyrosine [extracellular space] | several | - | HGNC_11064 | -
Y+LAT2 Utilized transport | L-glutamine [cytoplasm] + L-leucine [extracellular space] + sodium(1+) [extracellular space] → L-glutamine [extracellular space] + L-leucine [cytoplasm] + sodium(1+) [cytoplasm] | several | - | HGNC_11064 | -
Y+LAT2 Utilized transport | L-glutamine [extracellular space] + L-leucine [cytoplasm] + sodium(1+) [extracellular space] → L-glutamine [cytoplasm] + L-leucine [extracellular space] + sodium(1+) [cytoplasm] | several | - | HGNC_11064 | -
Y+LAT2 Utilized transport | L-glutamine [cytoplasm] + sodium(1+) [extracellular space] + L-proline [extracellular space] → L-glutamine [extracellular space] + sodium(1+) [cytoplasm] + L-proline [cytoplasm] | several | - | HGNC_11064 | -
Y+LAT2 Utilized transport | L-glutamine [extracellular space] + sodium(1+) [extracellular space] + L-proline [cytoplasm] → L-glutamine [cytoplasm] + sodium(1+) [cytoplasm] + L-proline [extracellular space] | several | - | HGNC_11064 | -
Y+LAT2 Utilized transport | L-glutamine [cytoplasm] + sodium(1+) [extracellular space] + L-valine [extracellular space] → L-glutamine [extracellular space] + sodium(1+) [cytoplasm] + L-valine [cytoplasm] | several | - | HGNC_11064 | -
Y+LAT2 Utilized transport | L-glutamine [extracellular space] + sodium(1+) [extracellular space] + L-valine [cytoplasm] → L-glutamine [cytoplasm] + sodium(1+) [cytoplasm] + L-valine [extracellular space] | several | - | HGNC_11064 | -
Y+LAT2 Utilized transport | L-glutamine [cytoplasm] + L-homoserine [extracellular space] + sodium(1+) [extracellular space] → L-glutamine [extracellular space] + L-homoserine [cytoplasm] + sodium(1+) [cytoplasm] | several | - | HGNC_11064 | -
Y+LAT2 Utilized transport | L-glutamine [extracellular space] + L-homoserine [cytoplasm] + sodium(1+) [extracellular space] → L-glutamine [cytoplasm] + L-homoserine [extracellular space] + sodium(1+) [cytoplasm] | several | - | HGNC_11064 | -
Y+LAT2 Utilized transport | L-glutamine [cytoplasm] + L-isoleucine [extracellular space] + sodium(1+) [extracellular space] → L-glutamine [extracellular space] + L-isoleucine [cytoplasm] + sodium(1+) [cytoplasm] | several | - | HGNC_11064 | -
Y+LAT2 Utilized transport | L-glutamine [extracellular space] + L-isoleucine [cytoplasm] + sodium(1+) [extracellular space] → L-glutamine [cytoplasm] + L-isoleucine [extracellular space] + sodium(1+) [cytoplasm] | several | - | HGNC_11064 | -
Amino Acid-Polyamine-Organocation (APC) TCDB:2.A.3.8.15 | L-glutamine [cytoplasm] + L-lysinium(1+) [extracellular space] → L-glutamine [extracellular space] + L-lysinium(1+) [cytoplasm] | several | - | HGNC_11067 | -
Y+LAT2 Utilized transport | L-glutamine [extracellular space] + L-lysinium(1+) [cytoplasm] + sodium(1+) [extracellular space] → L-glutamine [cytoplasm] + L-lysinium(1+) [extracellular space] + sodium(1+) [cytoplasm] | several | - | HGNC_11064 | -
Amino Acid-Polyamine-Organocation (APC) TCDB:2.A.3.8.15 | L-glutamine [cytoplasm] + ornithine [extracellular space] → L-glutamine [extracellular space] + ornithine [cytoplasm] | several | - | HGNC_11067 | -
Y+LAT2 Utilized transport | L-glutamine [extracellular space] + sodium(1+) [extracellular space] + ornithine [cytoplasm] → L-glutamine [cytoplasm] + sodium(1+) [cytoplasm] + ornithine [extracellular space] | several | - | HGNC_11064 | -
Amino Acid-Polyamine-Organocation (APC) TCDB:2.A.3.8.15 | L-glutamine [cytoplasm] + L-histidine [extracellular space] → L-glutamine [extracellular space] + L-histidine [cytoplasm] | several | - | HGNC_11067 | -
Y+LAT2 Utilized transport | L-glutamine [extracellular space] + L-histidine [cytoplasm] + sodium(1+) [extracellular space] → L-glutamine [cytoplasm] + L-histidine [extracellular space] + sodium(1+) [cytoplasm] | several | - | HGNC_11064 | -
L-histidine transport in via sodium symport | L-histidine [extracellular space] + sodium(1+) [extracellular space] → L-histidine [cytoplasm] + sodium(1+) [cytoplasm] | several | - | HGNC_11047 or HGNC_13448 | -
Histidine transport (Na, H coupled) | H+ [cytoplasm] + L-histidine [extracellular space] + 2 sodium(1+) [extracellular space] ⇌ H+ [extracellular space] + L-histidine [cytoplasm] + 2 sodium(1+) [cytoplasm] | several | - | HGNC_18044 | -
Y+LAT2 Utilized transport | L-histidine [cytoplasm] + L-lysinium(1+) [extracellular space] ⇌ L-histidine [extracellular space] + L-lysinium(1+) [cytoplasm] | several | - | HGNC_11064 | -
L-histidine transport via diffusion (extracellular to cytosol) | L-histidine [extracellular space] → L-histidine [cytoplasm] | several | - | HGNC_14679 | -
Y+LAT2 Utilized transport | L-histidine [cytoplasm] + ornithine [extracellular space] ⇌ L-histidine [extracellular space] + ornithine [cytoplasm] | several | - | HGNC_11064 | -
Amino Acid-Polyamine-Organocation (APC) TCDB:2.A.3.8.15 | glycine [cytoplasm] + L-histidine [extracellular space] → glycine [extracellular space] + L-histidine [cytoplasm] | several | - | HGNC_11067 | -
Amino Acid-Polyamine-Organocation (APC) TCDB:2.A.3.8.1 | glycine [extracellular space] + L-methionine [cytoplasm] ⇌ glycine [cytoplasm] + L-methionine [extracellular space] | several | - | HGNC_11063 | -
Amino Acid-Polyamine-Organocation (APC) TCDB:2.A.3.8.1 | glycine [extracellular space] + L-tryptophan [cytoplasm] ⇌ glycine [cytoplasm] + L-tryptophan [extracellular space] | several | - | HGNC_11063 | -
Amino Acid-Polyamine-Organocation (APC) TCDB:2.A.3.8.1 | glycine [extracellular space] + L-phenylalanine [cytoplasm] ⇌ glycine [cytoplasm] + L-phenylalanine [extracellular space] | several | - | HGNC_11063 | -
Amino Acid-Polyamine-Organocation (APC) TCDB:2.A.3.8.1 | glycine [extracellular space] + L-tyrosine [cytoplasm] ⇌ glycine [cytoplasm] + L-tyrosine [extracellular space] | several | - | HGNC_11063 | -
Amino Acid-Polyamine-Organocation (APC) TCDB:2.A.3.8.1 | glycine [extracellular space] + L-leucine [cytoplasm] ⇌ glycine [cytoplasm] + L-leucine [extracellular space] | several | - | HGNC_11063 | -
Amino Acid-Polyamine-Organocation (APC) TCDB:2.A.3.8.1 | glycine [extracellular space] + L-proline [cytoplasm] ⇌ glycine [cytoplasm] + L-proline [extracellular space] | several | - | HGNC_11063 | -
Amino Acid-Polyamine-Organocation (APC) TCDB:2.A.3.8.1 | glycine [extracellular space] + L-valine [cytoplasm] ⇌ glycine [cytoplasm] + L-valine [extracellular space] | several | - | HGNC_11063 | -
Amino Acid-Polyamine-Organocation (APC) TCDB:2.A.3.8.1 | glycine [extracellular space] + L-homoserine [cytoplasm] ⇌ glycine [cytoplasm] + L-homoserine [extracellular space] | several | - | HGNC_11063 | -
Y+LAT2 Utilized transport | glycine [cytoplasm] + sodium(1+) [extracellular space] + L-serine [extracellular space] → glycine [extracellular space] + sodium(1+) [cytoplasm] + L-serine [cytoplasm] | several | - | HGNC_11064 | -
Y+LAT2 Utilized transport | glycine [extracellular space] + sodium(1+) [extracellular space] + L-serine [cytoplasm] → glycine [cytoplasm] + sodium(1+) [cytoplasm] + L-serine [extracellular space] | several | - | HGNC_11064 | -
Y+LAT2 Utilized transport | glycine [cytoplasm] + L-methionine [extracellular space] + sodium(1+) [extracellular space] → glycine [extracellular space] + L-methionine [cytoplasm] + sodium(1+) [cytoplasm] | several | - | HGNC_11064 | -
Y+LAT2 Utilized transport | glycine [extracellular space] + L-methionine [cytoplasm] + sodium(1+) [extracellular space] → glycine [cytoplasm] + L-methionine [extracellular space] + sodium(1+) [cytoplasm] | several | - | HGNC_11064 | -
Y+LAT2 Utilized transport | glycine [cytoplasm] + sodium(1+) [extracellular space] + L-tryptophan [extracellular space] → glycine [extracellular space] + sodium(1+) [cytoplasm] + L-tryptophan [cytoplasm] | several | - | HGNC_11064 | -
Y+LAT2 Utilized transport | glycine [extracellular space] + sodium(1+) [extracellular space] + L-tryptophan [cytoplasm] → glycine [cytoplasm] + sodium(1+) [cytoplasm] + L-tryptophan [extracellular space] | several | - | HGNC_11064 | -
Y+LAT2 Utilized transport | glycine [cytoplasm] + sodium(1+) [extracellular space] + L-phenylalanine [extracellular space] → glycine [extracellular space] + sodium(1+) [cytoplasm] + L-phenylalanine [cytoplasm] | several | - | HGNC_11064 | -
Y+LAT2 Utilized transport | glycine [extracellular space] + sodium(1+) [extracellular space] + L-phenylalanine [cytoplasm] → glycine [cytoplasm] + sodium(1+) [cytoplasm] + L-phenylalanine [extracellular space] | several | - | HGNC_11064 | -
Y+LAT2 Utilized transport | glycine [cytoplasm] + sodium(1+) [extracellular space] + L-tyrosine [extracellular space] → glycine [extracellular space] + sodium(1+) [cytoplasm] + L-tyrosine [cytoplasm] | several | - | HGNC_11064 | -
Y+LAT2 Utilized transport | glycine [extracellular space] + sodium(1+) [extracellular space] + L-tyrosine [cytoplasm] → glycine [cytoplasm] + sodium(1+) [cytoplasm] + L-tyrosine [extracellular space] | several | - | HGNC_11064 | -
Y+LAT2 Utilized transport | glycine [cytoplasm] + L-leucine [extracellular space] + sodium(1+) [extracellular space] → glycine [extracellular space] + L-leucine [cytoplasm] + sodium(1+) [cytoplasm] | several | - | HGNC_11064 | -
Y+LAT2 Utilized transport | glycine [extracellular space] + L-leucine [cytoplasm] + sodium(1+) [extracellular space] → glycine [cytoplasm] + L-leucine [extracellular space] + sodium(1+) [cytoplasm] | several | - | HGNC_11064 | -
Y+LAT2 Utilized transport | glycine [cytoplasm] + sodium(1+) [extracellular space] + L-proline [extracellular space] → glycine [extracellular space] + sodium(1+) [cytoplasm] + L-proline [cytoplasm] | several | - | HGNC_11064 | -
Y+LAT2 Utilized transport | glycine [extracellular space] + sodium(1+) [extracellular space] + L-proline [cytoplasm] → glycine [cytoplasm] + sodium(1+) [cytoplasm] + L-proline [extracellular space] | several | - | HGNC_11064 | -
Y+LAT2 Utilized transport | glycine [cytoplasm] + sodium(1+) [extracellular space] + L-valine [extracellular space] → glycine [extracellular space] + sodium(1+) [cytoplasm] + L-valine [cytoplasm] | several | - | HGNC_11064 | -
Y+LAT2 Utilized transport | glycine [extracellular space] + sodium(1+) [extracellular space] + L-valine [cytoplasm] → glycine [cytoplasm] + sodium(1+) [cytoplasm] + L-valine [extracellular space] | several | - | HGNC_11064 | -
Y+LAT2 Utilized transport | glycine [cytoplasm] + sodium(1+) [extracellular space] + L-threonine [extracellular space] → glycine [extracellular space] + sodium(1+) [cytoplasm] + L-threonine [cytoplasm] | several | - | HGNC_11064 | -
Y+LAT2 Utilized transport | glycine [extracellular space] + sodium(1+) [extracellular space] + L-threonine [cytoplasm] → glycine [cytoplasm] + sodium(1+) [cytoplasm] + L-threonine [extracellular space] | several | - | HGNC_11064 | -
Y+LAT2 Utilized transport | glycine [cytoplasm] + L-homoserine [extracellular space] + sodium(1+) [extracellular space] → glycine [extracellular space] + L-homoserine [cytoplasm] + sodium(1+) [cytoplasm] | several | - | HGNC_11064 | -
Y+LAT2 Utilized transport | glycine [extracellular space] + L-homoserine [cytoplasm] + sodium(1+) [extracellular space] → glycine [cytoplasm] + L-homoserine [extracellular space] + sodium(1+) [cytoplasm] | several | - | HGNC_11064 | -
Y+LAT2 Utilized transport | glycine [cytoplasm] + L-isoleucine [extracellular space] + sodium(1+) [extracellular space] → glycine [extracellular space] + L-isoleucine [cytoplasm] + sodium(1+) [cytoplasm] | several | - | HGNC_11064 | -
Y+LAT2 Utilized transport | glycine [extracellular space] + L-isoleucine [cytoplasm] + sodium(1+) [extracellular space] → glycine [cytoplasm] + L-isoleucine [extracellular space] + sodium(1+) [cytoplasm] | several | - | HGNC_11064 | -
Amino Acid-Polyamine-Organocation (APC) TCDB:2.A.3.8.15 | glycine [cytoplasm] + L-lysinium(1+) [extracellular space] → glycine [extracellular space] + L-lysinium(1+) [cytoplasm] | several | - | HGNC_11067 | -
Y+LAT2 Utilized transport | glycine [extracellular space] + L-lysinium(1+) [cytoplasm] + sodium(1+) [extracellular space] → glycine [cytoplasm] + L-lysinium(1+) [extracellular space] + sodium(1+) [cytoplasm] | several | - | HGNC_11064 | -
Amino Acid-Polyamine-Organocation (APC) TCDB:2.A.3.8.15 | glycine [cytoplasm] + ornithine [extracellular space] → glycine [extracellular space] + ornithine [cytoplasm] | several | - | HGNC_11067 | -
Y+LAT2 Utilized transport | glycine [extracellular space] + sodium(1+) [extracellular space] + ornithine [cytoplasm] → glycine [cytoplasm] + sodium(1+) [cytoplasm] + ornithine [extracellular space] | several | - | HGNC_11064 | -
transport of Glycine into the cell coupled with co-transport with Sodium and counter transport with proton by SNAT5 transporter. | glycine [extracellular space] + H+ [cytoplasm] + sodium(1+) [extracellular space] ⇌ glycine [cytoplasm] + H+ [extracellular space] + sodium(1+) [cytoplasm] | several | - | HGNC_18070 | -
inositol transport via sodium symport | myo-inositol [extracellular space] + sodium(1+) [extracellular space] ⇌ myo-inositol [cytoplasm] + sodium(1+) [cytoplasm] | several | - | HGNC_11038 | -
inositol transport in via proton symport | H+ [extracellular space] + myo-inositol [extracellular space] ⇌ H+ [cytoplasm] + myo-inositol [cytoplasm] | several | - | HGNC_15956 | -
inositol transport via sodium symport | myo-inositol [extracellular space] + 2 sodium(1+) [extracellular space] ⇌ myo-inositol [cytoplasm] + 2 sodium(1+) [cytoplasm] | several | - | HGNC_23091 | -
lactate transport by SMCT1 | (S)-lactate [extracellular space] + sodium(1+) [extracellular space] ⇌ (S)-lactate [cytoplasm] + sodium(1+) [cytoplasm] | several | - | HGNC_19119 | -
L-lactate reversible transport via proton symport | H+ [extracellular space] + (S)-lactate [extracellular space] ⇌ H+ [cytoplasm] + (S)-lactate [cytoplasm] | several | - | HGNC_10922 or HGNC_10924 or HGNC_10928 or HGNC_16270 | -
Major Facilitator(MFS) TCDB:2.A.1.13.1 | (S)-lactate [cytoplasm] + pyruvate [extracellular space] ⇌ (S)-lactate [extracellular space] + pyruvate [cytoplasm] | several | - | HGNC_10922 | -
Major Facilitator(MFS) TCDB:2.A.1.13.1 | (S)-lactate [cytoplasm] + propionate [extracellular space] ⇌ (S)-lactate [extracellular space] + propionate [cytoplasm] | several | - | HGNC_10922 | -
Major Facilitator(MFS) TCDB:2.A.1.13.1 | butyrate [cytoplasm] + (S)-lactate [extracellular space] ⇌ butyrate [extracellular space] + (S)-lactate [cytoplasm] | several | - | HGNC_10922 | -
Major Facilitator(MFS) TCDB:2.A.1.13.1 | butyrate [cytoplasm] + propionate [extracellular space] ⇌ butyrate [extracellular space] + propionate [cytoplasm] | several | - | HGNC_10922 | -